Citric Acid Cycle in an organism or community that the file does not name
Subsystem of sma_target_model_sco (kaist-sbml/gem), a genome-scale metabolic model of an organism or community that the file does not name. It holds 10 reactions and 23 genes.

- Fumarate + H2O ⇌ L-Malate in the cytoplasm. fumarase (EC 4.2.1.2), encoded by SAP1_RS16740 or SAP1_RS07070.
- L-Malate + NAD+ ⇌ H+ + Oxaloacetate + NADH in the cytoplasm. malate dehydrogenase (EC 1.1.1.299, 1.1.1.37), encoded by SAP1_RS17835.
- Acetyl-CoA + Oxaloacetate + H2O → CoA + H+ + Citrate in the cytoplasm. citrate synthase (EC 2.3.3.1, 2.3.3.16, 2.3.3.3), encoded by SAP1_RS27575 or SAP1_RS12705 or SAP1_RS27575 or SAP1_RS12705 or SAP1_RS20015.
- Citrate ⇌ cis-Aconitate + H2O in the cytoplasm. aconitase (half-reaction A, Citrate hydro-lyase) (EC 4.2.1.3), encoded by SAP1_RS11870.
- H2O + cis-Aconitate ⇌ Isocitrate in the cytoplasm. aconitase (half-reaction B, Isocitrate hydro-lyase) (EC 4.2.1.3), encoded by SAP1_RS11870.
- Isocitrate + NADP+ ⇌ 2-Oxoglutarate + CO2 + NADPH in the cytoplasm. isocitrate dehydrogenase (NADP) (EC 1.1.1.42), encoded by SAP1_RS37165.
- NAD+ + 2-Oxoglutarate + CoA → NADH + Succinyl-CoA + CO2 in the cytoplasm. 2-Oxogluterate dehydrogenase (EC 1.2.1.52, 1.2.4.2, 1.8.1.4), encoded by (SAP1_RS31105 and SAP1_RS15505) or (SAP1_RS03860 and SAP1_RS37835 and SAP1_RS31105) or SAP1_RS17345 or SAP1_RS31110 or SAP1_RS03860 or SAP1_RS11350.
- Succinate + ATP + CoA ⇌ Succinyl-CoA + Phosphate + ADP in the cytoplasm. succinyl-CoA synthetase (ADP-forming) (EC 6.2.1.5), encoded by (SAP1_RS17910 and SAP1_RS09625 and SAP1_RS17905 and SAP1_RS09620) or (SAP1_RS17910 and SAP1_RS09625 and SAP1_RS17905 and SAP1_RS09620).
- CoA + 2-Oxoglutarate + NADP+ → Succinyl-CoA + NADPH + CO2 in the cytoplasm. 2-Oxogluterate dehydrogenase (NADP via ferredoxin), encoded by (SAP1_RS25240 and SAP1_RS25245) or (SAP1_RS08030 and SAP1_RS25240 and SAP1_RS25245).
- Citrate → Acetate + Oxaloacetate in the cytoplasm. Citrate lyase (EC 4.1.3.6), encoded by SAP1_RS31910.

Genes: SAP1_RS11870, SAP1_RS31105, SAP1_RS15505, SAP1_RS03860, SAP1_RS37835, SAP1_RS17345, SAP1_RS31110, SAP1_RS11350, SAP1_RS25240, SAP1_RS25245, SAP1_RS08030, SAP1_RS31910, SAP1_RS27575, SAP1_RS12705, SAP1_RS20015, SAP1_RS16740, SAP1_RS07070, SAP1_RS37165, SAP1_RS17835, SAP1_RS17910, SAP1_RS09625, SAP1_RS17905, SAP1_RS09620